One subsystem of lane122s000603_bin.1.o (franciscozorrilla/soil_auxo), a genome-scale metabolic model of an organism or community that the file does not name: 5 reactions and 2 genes.
The model file names no subsystems; reactions are grouped by the subsystem or pathway that their identifiers have in BiGG, VMH, KEGG or MetaCyc, so a group may be only a fragment of its pathway.

1. 2 Methylprop 2 enoyl CoA  2 Methylbut 2 enoyl CoA, EC 4.2.1.17
   Trans-2-Methylbut-2-enoyl-CoA + H2O → (S)-3-Hydroxy-2-methylbutyryl-CoA  (cytosol)
   Genes: k141_182110_flag_1_multi_2_0000_len_8247_5

2. 3 hydroxyacyl CoA dehydrogenase  2 Methylacetoacetyl CoA, EC 1.1.1.178, 1.1.1.35
   (S)-3-Hydroxy-2-methylbutyryl-CoA + NAD+ ⇌ 2-Methyl-3-acetoacetyl-CoA + H+ + NADH  (cytosol)

3. 2-Methylacetyl-CoA thiolase, EC 2.3.1.16, 2.3.1.9
   2-Methyl-3-acetoacetyl-CoA + CoA → Acetyl-CoA + Propanoyl-CoA  (cytosol)

4. 2-oxoisovalerate dehydrogenase (acylating; 3-methyl-2-oxobutanoate), EC 1.2.1.25
   3-Methyl-2-oxobutanoate + CoA + NAD+ → CO2 + Isobutyryl-CoA + NADH  (cytosol)
   Genes: k141_360934_flag_1_multi_3_8919_len_4860_1

5. 2-oxoisovalerate dehydrogenase (acylating; 3-methyl-2-oxopentanoate), EC 1.2.1.25
   (S)-3-Methyl-2-oxopentanoate + CoA + NAD+ → 2-Methylbutanoyl-CoA + CO2 + NADH  (cytosol)
   Genes: k141_360934_flag_1_multi_3_8919_len_4860_1

Subsystem: Valine, leucine and isoleucine degradation